AGORA2 Staphylococcus aureus M1199: Thiamine metabolism
Organism: Staphylococcus aureus M1199
12 reactions and 9 genes.

1. 4-amino-5-hydroxymethyl-2-methylpyrimidine synthetase (AHMMPS)
   5-amino-1-(5-phospho-D-ribosyl)imidazole + H2O -> 4-Amino-5-hydroxymethyl-2-methylpyrimidine + glycolaldehyde + 0.5 O2 + phosphate  (cytosol)

2. hydroxymethylpyrimidine kinase (ATP) (HMPK1), EC 2.7.1.49
   4-Amino-5-hydroxymethyl-2-methylpyrimidine + ATP -> 4-Amino-2-methyl-5-phosphomethylpyrimidine + ADP + H+  (cytosol)
   Genes: U75_RS06330

3. phosphomethylpyrimidine kinase (PMPK), EC 2.7.4.7
   4-Amino-2-methyl-5-phosphomethylpyrimidine + ATP -> 2-Methyl-4-amino-5-hydroxymethylpyrimidine diphosphate + ADP  (cytosol)
   Genes: 1158475.3.408_18.peg

4. thiamine-phosphate diphosphorylase (TMPPP), EC 2.5.1.3
   2-Methyl-4-amino-5-hydroxymethylpyrimidine diphosphate + 4-Methyl-5-(2-phosphoethyl)-thiazole + H+ -> Diphosphate + Thiamin monophosphate  (cytosol)
   Genes: U75_RS06320

5. Thiamin Phosphatase (THMP), EC 3.1.3.1, 3.1.3.100, 3.1.3.2
   H2O + Thiamin monophosphate -> phosphate + Thiamin  (cytosol)

6. Thiamin Pyrophosphokinase (Ec 2.7.6.2) (TMDPK)
   ATP + Thiamin -> AMP + H+ + Thiamine diphosphate  (cytosol)
   Genes: U75_RS15655

7. thiaminase (TMN), EC 3.5.99.2
   H2O + Thiamin -> 4-Amino-5-hydroxymethyl-2-methylpyrimidine + 4-Methyl-5-(2-hydroxyethyl)-thiazole + H+  (cytosol)
   Genes: U75_RS06335

8. hydroxyethylthiazole kinase (HETZK), EC 2.7.1.50
   4-Methyl-5-(2-hydroxyethyl)-thiazole + ATP -> 4-Methyl-5-(2-phosphoethyl)-thiazole + ADP + H+  (cytosol)
   Genes: U75_RS06325

9. Thiamine-phosphate diphosphorylase (TMPPP_1)
   2-Methyl-4-amino-5-hydroxymethylpyrimidine diphosphate + 4-Methyl-5-[2-(phosphonooxy)ethyl]-1,3-thiazole-2-carboxylate + 2 H+ <-> CO2 + Diphosphate + Thiamin monophosphate  (cytosol)
   Genes: 1158475.3.406_5.peg

10. 4-amino-2-methyl-5-phosphomethylpyrimidine synthetase (AMPMS2)
   5-amino-1-(5-phospho-D-ribosyl)imidazole + H2O + NAD+ -> 4-Amino-2-methyl-5-phosphomethylpyrimidine + 2 Formate + 3 H+ + NADH  (cytosol)

11. tRNA uracil 4-sulfurtransferase (THII)
   Adenylyl-[ThiS protein] + S-sulfanylcysteine-[IscS protein] + NADPH <-> AMP + HS-[IscS protein] + NADP+ + Thiocarboxy-[ThiS protein]  (cytosol)
   Genes: 1158475.3.54_21.peg

12. thiazole phosphate synthesis (THZPSN)
   ATP + L-cysteine + 1-deoxy-D-xylulose 5-phosphate + L-tyrosine -> 4-Hydroxy-benzyl alcohol + 4-Methyl-5-(2-phosphoethyl)-thiazole + L-alanine + AMP + CO2 + H2O + H+ + Diphosphate  (cytosol)
   Genes: unknown genes and U75_RS17635